mitocore_updated_15_04 (prashantbajpai/metabolic-model-of-mitochondria): Glutathione metabolism
Organism: Homo sapiens
5 reactions and 2 genes.
The model file names no subsystems; reactions are grouped by the subsystem or pathway that their identifiers have in BiGG, VMH, KEGG or MetaCyc, so a group may be only a fragment of its pathway.

1. GTHP H2O2 + 2 Glutathione --> Glutathione disulfide + 2 H2O (GTHP)
   2 Glutathione + Hydrogen peroxide -> Glutathione disulfide + 2 H2O  (cytosol)
   Genes: GPX2

2. Glutathione Transport into Mitochondria (GTHRDt)
   ATP [cytosol] + Glutathione [cytosol] + H2O [cytosol] <-> ADP [cytosol] + Glutathione [mitochondrion] + H [cytosol] + Orthophosphate [cytosol]

3. GTHPm H2O2 + 2 Glutathione --> Glutathione disulfide + 2 H2O (GTHPm), EC 1.11.1.9
   2 Glutathione + Hydrogen peroxide -> Glutathione disulfide + 2 H2O  (mitochondrion)
   Genes: GPX1

4. (5-L-Glutamyl)-L-Amino-Acid 5-Glutamyltransferase (Cyclizing) (r0568), EC 2.3.2.4
   gamma-L-Glutamyl-L-cysteine -> 5-Oxoproline + L-Cysteine  (cytosol)

5. 5-Oxoproline Amidohydrolase (ATP-Hydrolysing) (Ir) (OPAHir)
   5-Oxoproline + ATP + 2 H2O -> ADP + L-Glutamate + H + Orthophosphate  (cytosol)